# Cardiolipin Biosynthesis CL(11:0/12:0/i-15:0/i-15:0) (PW185088)

Organism: Homo sapiens
Category: Metabolic

## Description
Cardiolipin (CL) is an important component of the inner mitochondrial membrane where it constitutes about 20% of the total lipid composition. It is essential for the optimal function of numerous enzymes that are involved in mitochondrial energy metabolism (Wikipedia). Cardiolipin biosynthesis occurs mainly in the mitochondria, but there also exists an alternative synthesis route for CDP-diacylglycerol that takes place in the endoplasmic reticulum. This second route may supplement this pathway. All membrane-localized enzymes are coloured dark green in the image. First, dihydroxyacetone phosphate (or glycerone phosphate) from glycolysis is used by the cytosolic enzyme glycerol-3-phosphate dehydrogenase [NAD(+)] to synthesize sn-glycerol 3-phosphate. Second, the mitochondrial outer membrane enzyme glycerol-3-phosphate acyltransferase esterifies an acyl-group to the sn-1 position of sn-glycerol 3-phosphate to form 1-acyl-sn-glycerol 3-phosphate (lysophosphatidic acid or LPA). Third, the enzyme 1-acyl-sn-glycerol-3-phosphate acyltransferase converts LPA into phosphatidic acid (PA or 1,2-diacyl-sn-glycerol 3-phosphate) by esterifying an acyl-group to the sn-2 position of the glycerol backbone. PA is then transferred to the inner mitochondrial membrane to continue cardiolipin synthesis. Fourth, magnesium-dependent phosphatidate cytidylyltransferase catalyzes the conversion of PA into CDP-diacylglycerol. Fifth, CDP-diacylglycerol--glycerol-3-phosphate 3-phosphatidyltransferase synthesizes phosphatidylglycerophosphate (PGP). Sixth, phosphatidylglycerophosphatase and protein-tyrosine phosphatase dephosphorylates PGP to form phosphatidylglycerol (PG). Last, cardiolipin synthase catalyzes the synthesis of cardiolipin by transferring a phosphatidyl group from a second CDP-diacylglycerol to PG. It requires a divalent metal cation cofactor.

## Proteins
Glycerol-3-phosphate dehydrogenase [NAD(+)], cytoplasmic (GPD1, P21695); 1-Acyl-sn-glycerol-3-phosphate acyltransferase epsilon (AGPAT5, Q9NUQ2); Phosphatidate cytidylyltransferase 2 (CDS2, O95674); CDP-diacylglycerol--glycerol-3-phosphate 3-phosphatidyltransferase, mitochondrial (PGS1, Q32NB8); Phosphatidylglycerophosphatase and protein-tyrosine phosphatase 1 (PTPMT1, Q8WUK0); Cardiolipin synthase (CRLS1, Q9UJA2); Glycerol-3-phosphate acyltransferase

## Genes in the diagram
GPAM

## Metabolites
CDP-DG(i-15:0/i-15:0); Coenzyme A; Cytidine monophosphate; Cytidine triphosphate; Dihydroxyacetone phosphate; Glycerol 3-phosphate; Hydrogen Ion; Lauroyl-CoA; NAD; NADH; PG(16:0/16:0); Phosphate; Pyrophosphate; Undecanoyl-CoA; Water

## Reactions among these elements
1. Dihydroxyacetone phosphate + NADH => Glycerol 3-phosphate + NAD; catalyst: Glycerol-3-phosphate dehydrogenase [NAD(+)], cytoplasmic (GPD1)

## References
PMID 16678169, PMID 21173190, PMID 22409430, PMID 18238778, PMID 16460752